Nicotinate and nicotinamide metabolism in Hydrogenobaculum sp. HO
Subsystem of Path2Models BMID000000142478, a genome-scale metabolic model of Hydrogenobaculum sp. HO. It holds 11 reactions and 6 genes.
The model assigns no subsystems; reactions are grouped by the KEGG pathway of their KEGG reaction, so a group may be only a fragment of its pathway. Arrows are two-way because the pipeline did not curate directions.

1. L-aspartate:oxygen oxidoreductase, EC 1.4.3.16
   H(+) + hydrogen peroxide + Iminoaspartate <=> dioxygen + L-aspartate(1-)  (intracellular)
   Genes: HydHO_0585
   KEGG R00481

2. L-aspartate:NADP+ oxidoreductase (deaminating), EC 1.4.1.21
   H(+) + H(+) + Iminoaspartate + NADPH <=> L-aspartate(1-) + NADP(+)  (intracellular)
   Genes: HydHO_0585
   KEGG R07407

3. L-aspartate:NAD+ oxidoreductase (deaminating), EC 1.4.1.21
   H(+) + H(+) + NADH(2-) + Iminoaspartate <=> L-aspartate(1-) + NAD(+)  (intracellular)
   Genes: HydHO_0585
   KEGG R07410

4. Deamido-NAD+:L-glutamine amido-ligase (AMP-forming), EC 6.3.1.5, 6.3.5.1
   H2O + ATP + deamido-NAD(2-) + L-glutamine zwitterion <=> H(+) + diphosphate(3-) + AMP + NAD(+) + L-glutamate  (intracellular)
   Genes: HydHO_1390
   KEGG R00257

5. ATP:nicotinamide-nucleotide adenylyltransferase, EC 2.7.7.1, 2.7.7.18
   H(+) + ATP + beta-nicotinamide D-ribonucleotide <=> diphosphate(3-) + NAD(+)  (intracellular)
   Genes: HydHO_0410
   KEGG R00137

6. ATP:NAD+ 2'-phosphotransferase, EC 2.7.1.23
   H(+) + NADP(+) + ADP <=> ATP + NAD(+)  (intracellular)
   Genes: HydHO_1374
   KEGG R00104

7. deamido-NAD+:ammonia ligase (AMP-forming), EC 6.3.1.5, 6.3.5.1
   H(+) + diphosphate(3-) + AMP + NAD(+) <=> NH4(+) + ATP + deamido-NAD(2-)  (intracellular)
   Genes: HydHO_1390
   KEGG R00189

8. ATP:nicotinamide-nucleotide adenylyltransferase, EC 2.7.7.1, 2.7.7.18
   H(+) + nicotinate beta-D-ribonucleotide + ATP <=> diphosphate(3-) + deamido-NAD(2-)  (intracellular)
   Genes: HydHO_0410
   KEGG R03005

9. Nicotinate-nucleotide:pyrophosphate phosphoribosyltransferase (carboxylating), EC 2.4.2.19
   2 H(+) + 5-phosphoribosyl diphosphate + quinolinate(2-) <=> diphosphate(3-) + CO(2) + nicotinate beta-D-ribonucleotide  (intracellular)
   Genes: HydHO_1045
   KEGG R03348

10. NADPH:NAD+ oxidoreductase, EC 1.6.1.1, 1.6.1.2
   NADPH + NAD(+) <=> NADH(2-) + NADP(+)  (intracellular)
   Genes: HydHO_1374
   KEGG R00112

11. glycerone phosphate:iminosuccinate alkyltransferase (cyclizing), EC 2.5.1.72
   Iminoaspartate + glycerone phosphate <=> 2 H2O + quinolinate(2-) + phosphate  (intracellular)
   Genes: HydHO_0019
   KEGG R04292

Genes: HydHO_0585, HydHO_0019, HydHO_1045, HydHO_0410, HydHO_1390, HydHO_1374